One subsystem of SRR22360819_bin.13 (ParkinsonLab/Chicken_microbiome), a genome-scale metabolic model of an organism or community that the file does not name: 6 reactions and 1 gene.

reaction | equation | compartment | EC | gene rule | PMID
4-hydroxybenzaldehyde:NAD+ oxidoreductase | H2O + NAD + p-Hydroxybenzaldehyde <-> 2 H+ + NADH + 4-Hydroxybenzoate | cytosol | 1.2.1.28 | - | -
Benzaldehyde:NAD+ oxidoreductase | H2O + NAD + Benzaldehyde <-> 2 H+ + NADH + Benzoate | cytosol | 1.2.1.28 | k141_161366_23876_22596 | -
p-Methylbenzaldehyde:NADP+ oxidoreductase | H2O + NADP + p-Tolualdehyde <-> 2 H+ + NADPH + Toluate | cytosol | 1.2.1.7 | k141_161366_23876_22596 | -
rxn03934 | H2O + NADP + o-Tolualdehyde <-> 2 H+ + NADPH + o-Toluate | cytosol | 1.2.1.7 | k141_161366_23876_22596 | -
rxn03935 | H2O + NADP + m-Tolualdehyde <-> 2 H+ + NADPH + m-toluate | cytosol | 1.2.1.7 | k141_161366_23876_22596 | -
3-hydroxybenzaldehyde:NAD+ oxidoreductase | H2O + NAD + 3-Hydroxybenzaldehyde <-> 2 H+ + NADH + 3-Hydroxybenzoate | cytosol | 1.2.1.28 | - | -

Subsystem: 1,4-dimethylbenzene degradation to 4-methylbenzoate